AGORA 1.03 Lactobacillus ultunensis DSM 16047: Purine catabolism
Organism: Lactobacillus ultunensis DSM 16047
6 reactions and 6 genes.

reaction | equation | compartment | EC | gene rule | PMID
ADA: Adenosine Deaminase | Adenosine + H2O + H+ -> Inosine + Ammonium | cytosol | 3.5.4.4 | 525365.3.peg.1523 | -
ADNUC: adenosine hydrolase | Adenosine + H2O -> Adenine + D-ribose | cytosol | 3.2.2.1, 3.2.2.7, 3.2.2.8 | 525365.3.peg.182 or 525365.3.peg.635 | -
ALLTNRS: R06605 (unclear reaction, KEGG) | 5-Hydroxy-2-oxo-4-ureido-2,5-dihydro-1H-imidazole-5-carboxylate + H+ -> (R)-Allantoin + CO2 | cytosol | - | - | -
ALLTNS: 2-oxo-4-hydroxy-4-carboxy-5-ureidoimidazoline decarboxylase | 5-Hydroxy-2-oxo-4-ureido-2,5-dihydro-1H-imidazole-5-carboxylate + H+ -> Allantoin + CO2 | cytosol | - | - | -
RE3352C | 5-Hydroxyisourate + H2O <-> Allantoin + CO2 | cytosol | - | - | -
XPPT: xanthine phosphoribosyltransferase | 5-Phospho-alpha-D-ribose 1-diphosphate + Xanthine -> Diphosphate + Xanthosine 5-phosphate | cytosol | 2.4.2.22, 2.4.2.8 | 525365.3.peg.1693 or 525365.3.peg.426 or 525365.3.peg.670 | -